iRHx_sap_KO_pdh.smbl (St659/SodalisFBAEvolution): Pentose phosphate pathway
Organism: an organism or community that the file does not name
12 reactions.
The model file names no subsystems; reactions are grouped by the subsystem or pathway that their identifiers have in BiGG, VMH, KEGG or MetaCyc, so a group may be only a fragment of its pathway.

1. Glucose 6-phosphate dehydrogenase, EC 1.1.1.363, 1.1.1.49
   D-Glucose 6-phosphate + Nicotinamide adenine dinucleotide phosphate <=> 6-phospho-D-glucono-1,5-lactone + H+ + Nicotinamide adenine dinucleotide phosphate - reduced  (cytosol)

2. 6-phosphogluconolactonase, EC 3.1.1.31
   6-phospho-D-glucono-1,5-lactone + H2O => 6-Phospho-D-gluconate + H+  (cytosol)

3. 6-phosphogluconate dehydratase, EC 4.2.1.12
   6-Phospho-D-gluconate => 2-Dehydro-3-deoxy-D-gluconate 6-phosphate + H2O  (cytosol)

4. 2-dehydro-3-deoxy-phosphogluconate aldolase, EC 4.1.2.14, 4.1.2.55
   2-Dehydro-3-deoxy-D-gluconate 6-phosphate => Glyceraldehyde 3-phosphate + Pyruvate  (cytosol)

5. Transaldolase, EC 2.2.1.2
   Glyceraldehyde 3-phosphate + Sedoheptulose 7-phosphate <=> D-Erythrose 4-phosphate + D-Fructose 6-phosphate  (cytosol)

6. Sedoheptulose 1,7-bisphosphate D-glyceraldehyde-3-phosphate-lyase, EC 4.1.2, 4.1.2.13
   Sedoheptulose 1,7-bisphosphate <=> Dihydroxyacetone phosphate + D-Erythrose 4-phosphate  (cytosol)

7. Transketolase, EC 2.2.1.1
   D-Erythrose 4-phosphate + D-Xylulose 5-phosphate <=> D-Fructose 6-phosphate + Glyceraldehyde 3-phosphate  (cytosol)

8. Transketolase, EC 2.2.1.1
   Alpha-D-Ribose 5-phosphate + D-Xylulose 5-phosphate <=> Glyceraldehyde 3-phosphate + Sedoheptulose 7-phosphate  (cytosol)

9. Phosphofructokinase (s7p), EC 2.7.1, 2.7.1.11
   ATP C10H12N5O13P3 + Sedoheptulose 7-phosphate => ADP C10H12N5O10P2 + H+ + Sedoheptulose 1,7-bisphosphate  (cytosol)

10. Phosphogluconate dehydrogenase, EC 1.1.1.351, 1.1.1.44
   6-Phospho-D-gluconate + Nicotinamide adenine dinucleotide phosphate => CO2 + Nicotinamide adenine dinucleotide phosphate - reduced + D-Ribulose 5-phosphate  (cytosol)

11. Ribulose 5-phosphate 3-epimerase, EC 5.1.3.1
   D-Ribulose 5-phosphate <=> D-Xylulose 5-phosphate  (cytosol)

12. Ribose-5-phosphate isomerase, EC 5.3.1.6
   Alpha-D-Ribose 5-phosphate <=> D-Ribulose 5-phosphate  (cytosol)